KBase model GCF_000214155.1: Pantothenate and CoA biosynthesis
Organism: Mycobacterium sinensis
11 reactions and 10 genes.
The model file names no subsystems; reactions are grouped by the subsystem or pathway that their identifiers have in BiGG, VMH, KEGG or MetaCyc, so a group may be only a fragment of its pathway.

reaction | equation | compartment | EC | gene rule | PMID
rxn06023_c0: CoA:apo-[acyl-carrier-protein] pantetheinephosphotransferase | CoA + apo-ACP ⇌ Adenosine 3-5-bisphosphate + ACP | cytosol | 2.7.8.-, 2.7.8.7 | JDM601_RS07005 | -
rxn12510_c0: ATP:pantothenate 4'-phosphotransferase | ATP + PAN ⇌ ADP + H+ + 4-phosphopantothenate | cytosol | 2.7.1.33 | JDM601_RS19410 or JDM601_RS05245 | -
rxn09177_c0: (R)-4'-Phosphopantothenate:L-cysteine ligase | CTP + L-Cysteine + 4-phosphopantothenate → PPi + CMP + 2 H+ + (R)-4'-Phosphopantothenoyl-L-cysteine | cytosol | 6.3.2.5 | JDM601_RS11590 | -
rxn02341_c0: N-[(R)-4'-Phosphopantothenoyl]-L-cysteine carboxy-lyase | H+ + (R)-4'-Phosphopantothenoyl-L-cysteine → CO2 + Phosphopantetheine | cytosol | 4.1.1.36 | JDM601_RS11590 | -
rxn02175_c0: ATP:pantetheine-4'-phosphate adenylyltransferase | ATP + Phosphopantetheine ⇌ PPi + Dephospho-CoA | cytosol | 2.7.7.3 | JDM601_RS13410 | -
rxn00100_c0: ATP:dephospho-CoA 3'-phosphotransferase | ATP + Dephospho-CoA → ADP + CoA + H+ | cytosol | 2.7.1.24 | JDM601_RS09135 | -
rxn12512_c0: (R)-4'-Phosphopantothenate:L-cysteine ligase | ATP + L-Cysteine + 4-phosphopantothenate → PPi + AMP + 2 H+ + (R)-4'-Phosphopantothenoyl-L-cysteine | cytosol | 6.3.2.5, 6.3.2.51 | JDM601_RS11590 | -
rxn01790_c0: (R)-Pantoate:NADP+ 2-oxidoreductase | NADP + Pantoate ⇌ NADPH + H+ + 2-Dehydropantoate | cytosol | 1.1.1.169 | JDM601_RS13680 or JDM601_RS07135 | -
rxn00912_c0: 5,10-Methylenetetrahydrofolate:3-methyl-2-oxobutanoate hydroxymethyltransferase | H2O + 3-Methyl-2-oxobutanoate + 5-10-Methylenetetrahydrofolate ⇌ Tetrahydrofolate + 2-Dehydropantoate | cytosol | 2.1.2.11 | JDM601_RS08475 | -
rxn02186_c0: 2,3-Dihydroxy-3-methylbutanoate:NADP+ oxidoreductase (isomerizing) | NADPH + H+ + ALCTT ⇌ NADP + 2,3-Dihydroxy-isovalerate | cytosol | 1.1.1.86 | JDM601_RS13680 | -
rxn00898_c0: 2,3-Dihydroxy-3-methylbutanoate hydro-lyase | 2,3-Dihydroxy-isovalerate → H2O + 3-Methyl-2-oxobutanoate | cytosol | 4.2.1.9 | JDM601_RS00775 | -